One subsystem of 79880.20 (emmamglass/ProbioticsAndWomensHealth), a genome-scale metabolic model of Shouchella clausii: 4 reactions and 5 genes.
The model file names no subsystems; reactions are grouped by the subsystem or pathway that their identifiers have in BiGG, VMH, KEGG or MetaCyc, so a group may be only a fragment of its pathway.
Gene identifiers with a prefix, such as bcl:ABC3910, appear to be sequence matches in KEGG and can belong to other species.

- Phosphate + Acetyl-CoA <-> Acetylphosphate + CoA in the cytosol. Acetyl-Coa:Phosphate Acetyltransferase (EC 2.3.1.8), encoded by bcl:ABC3910.
- ATP + Acetate <-> ADP + Acetylphosphate in the cytosol. Acetate Kinase (Ec:2.7.2.1) (EC 2.7.2.15), encoded by bcl:ABC2740 or achr:C2U31_11105.
- Taurine + (5-L-Glutamyl)-peptide <-> 5-Glutamyl-taurine + Peptide in the cytosol. (5-L-Glutamyl)-Peptide:Taurine 5-Glutamyltransferase (EC 2.3.2.2), encoded by bcl:ABC1262.
- Pyruvate + Taurine <-> Sulfoacetaldehyde + L-Alanine in the cytosol. taurine:pyruvate aminotransferase (EC 2.6.1.77), encoded by ble:BleG1_1854.

Genes: bcl:ABC3910, bcl:ABC1262, bcl:ABC2740, achr:C2U31_11105, ble:BleG1_1854

Subsystem: Taurine and hypotaurine metabolism